One subsystem of AGORA2 Enterococcus faecalis T6, a genome-scale metabolic model of Enterococcus faecalis T6, version 2.01: 16 reactions and 8 genes.

1. (S)-2-methylbutanoyl-CoA:enzyme N6-(dihydrolipoyl)lysine S-(2-methylbutanoyl)transferase, EC 2.3.1.168
   2-methylbutanoyl-CoA(4-) + dihydrolipoamide <-> S-(2-Methylbutanoyl)-dihydrolipoamide + CoA  (cytosol)
   Genes: WMM_RS11390
   MetaNetX MNXR80058

2. 3-methylbutanoyl-CoA:enzyme N6-(dihydrolipoyl)lysine, EC 2.3.1.168
   dihydrolipoamide + Isovaleryl-CoA <-> S-(2-Methylbutanoyl)-dihydrolipoamide + CoA  (cytosol)
   Genes: WMM_RS11390
   MetaNetX MNXR80105

3. LPAMMBT2, EC 1.2.4.4
   2-Methyl-1-hydroxybutyl-TPP + lipoamide <-> S-(2-Methylbutanoyl)-dihydrolipoamide + Thiamine diphosphate  (cytosol)
   Genes: WMM_RS11395 and WMM_RS11400
   MetaNetX MNXR80309

4. Branched-chain alpha-keto acid dehydrogenase, E1 component, beta subunit (EC 1.2.4.4)
   3-methyl-2-oxobutanoate + H+ + Thiamine diphosphate -> 2-Methyl-1-hydroxypropyl-TPP + CO2  (cytosol)
   Genes: WMM_RS11400 and WMM_RS11395
   MetaNetX MNXR75110

5. LPAMMPT, EC 1.2.4.4
   2-Methyl-1-hydroxypropyl-TPP + lipoamide <-> S-(2-Methylpropanoyl)-dihydrolipoamide + Thiamine diphosphate  (cytosol)
   Genes: WMM_RS11400 and WMM_RS11395
   MetaNetX MNXR80306

6. 2-methylpropanoyl-coa[c]:enzyme N6-(dihydrolipoyl)lysine, EC 2.3.1.168
   dihydrolipoamide + isobutyryl-CoA(4-) <-> S-(2-Methylpropanoyl)-dihydrolipoamide + CoA  (cytosol)
   Genes: WMM_RS11390
   MetaNetX MNXR79575

7. 3 methyl 2 oxopentanoate decarboxylase, EC 1.2.4.4
   3-methyl-2-oxopentanoate + H+ + Thiamine diphosphate -> 2-Methyl-1-hydroxybutyl-TPP + CO2  (cytosol)
   Genes: WMM_RS11400 and WMM_RS11395
   MetaNetX MNXR80308

8. 4-methyl-2-oxopentanoate decarboxylase, EC 1.2.4.4
   4-methyl-2-oxopentanoate + H+ + Thiamine diphosphate -> 3-Methyl-1-hydroxybutyl-TPP + CO2  (cytosol)
   Genes: WMM_RS11395 and WMM_RS11400
   MetaNetX MNXR75112

9. LPAMMBT, EC 1.2.4.4
   3-Methyl-1-hydroxybutyl-TPP + lipoamide <-> S-(3-Methylbutanoyl)-dihydrolipoamide + Thiamine diphosphate  (cytosol)
   Genes: WMM_RS11400 and WMM_RS11395
   MetaNetX MNXR80307

10. pyruvatethiamin diphosphate acetaldehydetransferase, EC 2.2.1.6
   H+ + Pyruvate + Thiamine diphosphate -> CO2 + Hydroxy ethyl Thiamin diphosphate  (cytosol)
   Genes: WMM_RS09555 or (WMM_RS10255 and WMM_RS10250)
   MetaNetX MNXR73600

11. Lipoamide synthase, EC 1.2.4.1
   S-Acetyldihydrolipoamide + Thiamine diphosphate -> Hydroxy ethyl Thiamin diphosphate + lipoamide  (cytosol)
   Genes: WMM_RS10255 and WMM_RS10250
   MetaNetX MNXR79609

12. Isoleucine Transaminase, EC 2.6.1.42
   2-Oxoglutarate + L-isoleucine <-> 3-methyl-2-oxopentanoate + L-glutamate  (cytosol)
   Genes: 1169291.3.1640_18.peg
   Rhea 24804; KEGG R02199; MetaNetX MNXR96228

13. Leucine Transaminase, EC 2.6.1.42, 2.6.1.6, 2.6.1.67
   2-Oxoglutarate + L-leucine <-> 4-methyl-2-oxopentanoate + L-glutamate  (cytosol)
   Genes: 1169291.3.1640_18.peg
   Rhea 18324; KEGG R01090; MetaNetX MNXR96229

14. Valine Transaminase, EC 2.6.1.42, 2.6.1.6
   2-Oxoglutarate + L-valine <-> 3-methyl-2-oxobutanoate + L-glutamate  (cytosol)
   Genes: 1169291.3.1640_18.peg
   KEGG R01214; MetaNetX MNXR96230

15. methylmalonate-semialdehyde dehydrogenase, EC 1.2.1.27
   2-methyl-3-oxopropanoate + CoA + NAD+ -> CO2 + NADH + Propanoyl-CoA  (cytosol)
   Genes: WMM_RS13425
   MetaNetX MNXR3609

16. methylmalonate-semialdehyde dehydrogenase (malonic semialdehyde), EC 1.2.1.27
   CoA + 3-oxopropanoate + NAD+ -> Acetyl-CoA + CO2 + NADH  (cytosol)
   Genes: WMM_RS13425
   MetaNetX MNXR3607

Subsystem: Valine, leucine, and isoleucine metabolism